# Peptidoglycan biosynthesis - Flavobacterium psychrophilum v4-33
KEGG pathway fpk00550
Organism: Flavobacterium psychrophilum v4-33 (Prokaryotes > Bacteria > Bacteroidota > Flavobacterium)
Derived from the reference map by orthology, which does not show that the pathway is active here.
Class: Metabolism > Glycan biosynthesis and metabolism

[Reactions]
UDP-N-acetyl-alpha-D-glucosamine => UDP-N-acetyl-3-(1-carboxyvinyl)-D-glucosamine. Phosphoenolpyruvate + UDP-N-acetyl-alpha-D-glucosamine <=> UDP-N-acetyl-3-(1-carboxyvinyl)-D-glucosamine + Orthophosphate (R00660, EC 2.5.1.7). Catalysed by UDP-N-acetylglucosamine 1-carboxyvinyltransferase: IA06_09840.
UDP-N-acetyl-3-(1-carboxyvinyl)-D-glucosamine => UDP-N-acetylmuramate. UDP-N-acetylmuramate + NAD+ <=> UDP-N-acetyl-3-(1-carboxyvinyl)-D-glucosamine + NADH + H+ (R03191, EC 1.3.1.98). Catalysed by UDP-N-acetylmuramate dehydrogenase: IA06_09750.
UDP-N-acetylmuramate => UDP-N-acetylmuramoyl-L-alanine. ATP + UDP-N-acetylmuramate + L-Alanine <=> ADP + Orthophosphate + UDP-N-acetylmuramoyl-L-alanine (R03193, EC 6.3.2.8). Catalysed by UDP-N-acetylmuramate--alanine ligase: IA06_10070.
UDP-N-acetylmuramoyl-L-alanine => UDP-N-acetylmuramoyl-L-alanyl-D-glutamate. ATP + UDP-N-acetylmuramoyl-L-alanine + D-Glutamate <=> ADP + Orthophosphate + UDP-N-acetylmuramoyl-L-alanyl-D-glutamate (R02783, EC 6.3.2.9). Catalysed by UDP-N-acetylmuramoylalanine--D-glutamate ligase: IA06_10085.
UDP-N-acetylmuramoyl-L-alanyl-gamma-D-glutamyl-L-lysine + D-Alanyl-D-alanine => UDPMurNAc(oyl-L-Ala-D-gamma-Glu-L-Lys-D-Ala-D-Ala). ATP + UDP-N-acetylmuramoyl-L-alanyl-gamma-D-glutamyl-L-lysine + D-Alanyl-D-alanine <=> ADP + Orthophosphate + UDPMurNAc(oyl-L-Ala-D-gamma-Glu-L-Lys-D-Ala-D-Ala) (R04573, EC 6.3.2.10). Catalysed by Alr-MurF fusion protein: IA06_04985; UDP-N-acetylmuramoyl-tripeptide--D-alanyl-D-alanine ligase: IA06_06630.
UDPMurNAc(oyl-L-Ala-D-gamma-Glu-L-Lys-D-Ala-D-Ala) + di-trans,poly-cis-Undecaprenyl phosphate => MurAc(oyl-L-Ala-D-gamma-Glu-L-Lys-D-Ala-D-Ala)-diphospho-undecaprenol. UDPMurNAc(oyl-L-Ala-D-gamma-Glu-L-Lys-D-Ala-D-Ala) + di-trans,poly-cis-Undecaprenyl phosphate <=> UMP + MurAc(oyl-L-Ala-D-gamma-Glu-L-Lys-D-Ala-D-Ala)-diphospho-undecaprenol (R05629, EC 2.7.8.13). Catalysed by phospho-N-acetylmuramoyl-pentapeptide-transferase: IA06_10090.
MurAc(oyl-L-Ala-D-gamma-Glu-L-Lys-D-Ala-D-Ala)-diphospho-undecaprenol => Undecaprenyl-diphospho-N-acetylmuramoyl-(N-acetylglucosamine)-L-alanyl-gamma-D-glutamyl-L-lysyl-D-alanyl-D-alanine. MurAc(oyl-L-Ala-D-gamma-Glu-L-Lys-D-Ala-D-Ala)-diphospho-undecaprenol + UDP-N-acetyl-alpha-D-glucosamine <=> Undecaprenyl-diphospho-N-acetylmuramoyl-(N-acetylglucosamine)-L-alanyl-gamma-D-glutamyl-L-lysyl-D-alanyl-D-alanine + UDP (R05662, EC 2.4.1.227). Catalysed by UDP-N-acetylglucosamine--N-acetylmuramyl-(pentapeptide) pyrophosphoryl-undecaprenol N-acetylglucosamine transferase: IA06_10075.
UDP-N-acetylmuramoyl-L-alanyl-D-glutamate => UDP-N-acetylmuramoyl-L-alanyl-gamma-D-glutamyl-meso-2,6-diaminopimelate. ATP + UDP-N-acetylmuramoyl-L-alanyl-D-glutamate + meso-2,6-Diaminoheptanedioate <=> ADP + Orthophosphate + UDP-N-acetylmuramoyl-L-alanyl-gamma-D-glutamyl-meso-2,6-diaminopimelate (R02788, EC 6.3.2.13). Catalysed by UDP-N-acetylmuramoyl-L-alanyl-D-glutamate--2,6-diaminopimelate ligase: IA06_10095.
UDP-N-acetylmuramoyl-L-alanyl-gamma-D-glutamyl-meso-2,6-diaminopimelate + D-Alanyl-D-alanine => UDP-N-acetylmuramoyl-L-alanyl-D-glutamyl-6-carboxy-L-lysyl-D-alanyl-D-alanine. ATP + UDP-N-acetylmuramoyl-L-alanyl-gamma-D-glutamyl-meso-2,6-diaminopimelate + D-Alanyl-D-alanine <=> ADP + Orthophosphate + UDP-N-acetylmuramoyl-L-alanyl-D-glutamyl-6-carboxy-L-lysyl-D-alanyl-D-alanine (R04617, EC 6.3.2.10). Catalysed by Alr-MurF fusion protein: IA06_04985; UDP-N-acetylmuramoyl-tripeptide--D-alanyl-D-alanine ligase: IA06_06630.
UDP-N-acetylmuramoyl-L-alanyl-D-glutamyl-6-carboxy-L-lysyl-D-alanyl-D-alanine + di-trans,poly-cis-Undecaprenyl phosphate => Undecaprenyl-diphospho-N-acetylmuramoyl-L-alanyl-D-glutamyl-meso-2,6-diaminopimeloyl-D-alanyl-D-alanine. UDP-N-acetylmuramoyl-L-alanyl-D-glutamyl-6-carboxy-L-lysyl-D-alanyl-D-alanine + di-trans,poly-cis-Undecaprenyl phosphate <=> UMP + Undecaprenyl-diphospho-N-acetylmuramoyl-L-alanyl-D-glutamyl-meso-2,6-diaminopimeloyl-D-alanyl-D-alanine (R05630, EC 2.7.8.13). Catalysed by phospho-N-acetylmuramoyl-pentapeptide-transferase: IA06_10090.
Undecaprenyl-diphospho-N-acetylmuramoyl-L-alanyl-D-glutamyl-meso-2,6-diaminopimeloyl-D-alanyl-D-alanine => Undecaprenyl-diphospho-N-acetylmuramoyl-(N-acetylglucosamine)-L-alanyl-D-glutamyl-meso-2,6-diaminopimeloyl-D-alanyl-D-alanine. Undecaprenyl-diphospho-N-acetylmuramoyl-L-alanyl-D-glutamyl-meso-2,6-diaminopimeloyl-D-alanyl-D-alanine + UDP-N-acetyl-alpha-D-glucosamine <=> Undecaprenyl-diphospho-N-acetylmuramoyl-(N-acetylglucosamine)-L-alanyl-D-glutamyl-meso-2,6-diaminopimeloyl-D-alanyl-D-alanine + UDP (R05032, EC 2.4.1.227). Catalysed by UDP-N-acetylglucosamine--N-acetylmuramyl-(pentapeptide) pyrophosphoryl-undecaprenol N-acetylglucosamine transferase: IA06_10075.
UDP-N-acetyl-3-(1-carboxyvinyl)-D-glucosamine => UDP-N-acetylmuramate. UDP-N-acetylmuramate + NADP+ <=> UDP-N-acetyl-3-(1-carboxyvinyl)-D-glucosamine + NADPH + H+ (R03192, EC 1.3.1.98). Catalysed by UDP-N-acetylmuramate dehydrogenase: IA06_09750.
D-Alanine <=> D-Alanyl-D-alanine. ATP + 2 D-Alanine <=> ADP + Orthophosphate + D-Alanyl-D-alanine (R01150, EC 6.3.2.4). Catalysed by D-alanine-D-alanine ligase: IA06_03210.
trans,trans-Farnesyl diphosphate => di-trans,poly-cis-Undecaprenyl diphosphate. trans,trans-Farnesyl diphosphate + 8 Isopentenyl diphosphate <=> di-trans,poly-cis-Undecaprenyl diphosphate + 8 Diphosphate (R06447, EC 2.5.1.31). Catalysed by undecaprenyl diphosphate synthase: IA06_10265.
di-trans,poly-cis-Undecaprenyl diphosphate => di-trans,poly-cis-Undecaprenyl phosphate. di-trans,poly-cis-Undecaprenyl diphosphate + H2O <=> di-trans,poly-cis-Undecaprenyl phosphate + Orthophosphate (R05627, EC 3.6.1.27). Catalysed by undecaprenyl-diphosphatase: IA06_11650; undecaprenyl-diphosphatase: IA06_10200.

[Other genes on the map]
IA06_11595: peptidoglycan transglycosylase [K03814; EC 2.4.99.28]
IA06_00055: penicillin-binding protein [K05366; EC 2.4.99.28, 3.4.16.4]
IA06_11010: penicillin-binding protein [K05367; EC 2.4.99.28]
IA06_10080: cell division protein FtsW [K03588; EC 2.4.99.28]
IA06_11970: rod shape-determining protein RodA [K05837; EC 2.4.99.28]
IA06_11965: penicillin-binding protein [K05515; EC 3.4.16.4]
IA06_10100: penicillin-binding protein [K03587; EC 3.4.16.4]
